Cardiolipin Biosynthesis CL(16:1(9Z)/14:0/14:0/18:0) (SMP0209341)

Organism: Homo sapiens
Category: Metabolite Pathway / Metabolic

Reactions among these elements:
1. Dihydroxyacetone phosphate + NADH => Glycerol 3-phosphate + NAD; catalyst: Glycerol-3-phosphate dehydrogenase [NAD(+)], cytoplasmic (GPD1)

Proteins:
Glycerol-3-phosphate dehydrogenase [NAD(+)], cytoplasmic (GPD1, P21695); 1-Acyl-sn-glycerol-3-phosphate acyltransferase epsilon (AGPAT5, Q9NUQ2); Phosphatidate cytidylyltransferase 2 (CDS2, O95674); CDP-diacylglycerol--glycerol-3-phosphate 3-phosphatidyltransferase, mitochondrial (PGS1, Q32NB8); Phosphatidylglycerophosphatase and protein-tyrosine phosphatase 1 (PTPMT1, Q8WUK0); Cardiolipin synthase (CRLS1, Q9UJA2); Glycerol-3-phosphate acyltransferase

Genes in the diagram:
GPAM

Metabolites:
CDP-DG(14:0/18:0); CDP-DG(16:1(9Z)/14:0); Coenzyme A; Cytidine monophosphate; Cytidine triphosphate; Dihydroxyacetone phosphate; Glycerol 3-phosphate; Hydrogen Ion; LysoPA(16:1(9Z)/0:0); NAD; NADH; PA(16:1(9Z)/14:0); PG(16:0/16:0); PGP(16:1(9Z)/14:0); Phosphate; Pyrophosphate; Tetradecanoyl-CoA ; Water

Summary:
Cardiolipin (CL) is an important component of the inner mitochondrial membrane where it constitutes about 20% of the total lipid composition. It is essential for the optimal function of numerous enzymes that are involved in mitochondrial energy metabolism (Wikipedia). Cardiolipin biosynthesis occurs mainly in the mitochondria, but there also exists an alternative synthesis route for CDP-diacylglycerol that takes place in the endoplasmic reticulum. This second route may supplement this pathway. All membrane-localized enzymes are coloured dark green in the image. First, dihydroxyacetone phosphate (or glycerone phosphate) from glycolysis is used by the cytosolic enzyme glycerol-3-phosphate dehydrogenase [NAD(+)] to synthesize sn-glycerol 3-phosphate. Second, the mitochondrial outer membrane enzyme glycerol-3-phosphate acyltransferase esterifies an acyl-group to the sn-1 position of sn-glycerol 3-phosphate to form 1-acyl-sn-glycerol 3-phosphate (lysophosphatidic acid or LPA). Third, the enzyme 1-acyl-sn-glycerol-3-phosphate acyltransferase converts LPA into phosphatidic acid (PA or 1,2-diacyl-sn-glycerol 3-phosphate) by esterifying an acyl-group to the sn-2 position of the glycerol backbone. PA is then transferred to the inner mitochondrial membrane to continue cardiolipin synthesis. Fourth, magnesium-dependent phosphatidate cytidylyltransferase catalyzes the conversion of PA into CDP-diacylglycerol. Fifth, CDP-diacylglycerol--glycerol-3-phosphate 3-phosphatidyltransferase synthesizes phosphatidylglycerophosphate (PGP). Sixth, phosphatidylglycerophosphatase and protein-tyrosine phosphatase dephosphorylates PGP to form phosphatidylglycerol (PG). Last, cardiolipin synthase catalyzes the synthesis of cardiolipin by transferring a phosphatidyl group from a second CDP-diacylglycerol to PG. It requires a divalent metal cation cofactor.

References:
PMID 16678169, PMID 21173190, PMID 22409430, PMID 16460752, PMID 24549054, PMID 7772607, PMID 14702039, PMID 17974005